Metabolic pathways - Delphinapterus leucas (beluga whale) (part 3 of 15)
KEGG pathway dle01100
Organism: Delphinapterus leucas (beluga whale) (Eukaryotes > Animals > Mammals > Artiodactyla)
The steps and any description are KEGG's general ones. This genome's genes are matched to them by orthology.

[Leucine degradation, leucine => acetoacetate + acetyl-CoA (module M00036, complete in this genome)]
3) [Dihydrolipoyllysine-residue (2-methylpropanoyl)transferase] S-(3-methylbutanoyl)dihydrolipoyllysine <=> 3-Methylbutanoyl-CoA + Enzyme N6-(dihydrolipoyl)lysine. 3-Methylbutanoyl-CoA + Enzyme N6-(dihydrolipoyl)lysine <=> CoA + [Dihydrolipoyllysine-residue (2-methylpropanoyl)transferase] S-(3-methylbutanoyl)dihydrolipoyllysine (R04097, EC 2.3.1.168). Catalysed by 2-oxoisovalerate dehydrogenase E2 component (dihydrolipoyl transacylase): DBT (111180120).
4) Enzyme N6-(dihydrolipoyl)lysine <=> Enzyme N6-(lipoyl)lysine. Reaction R07618 (DLD), as in step 6 of module M00009.
5) From the product of step 3: 3-Methylbutanoyl-CoA <=> 3-Methylcrotonyl-CoA. 3-Methylbutanoyl-CoA + FAD <=> 3-Methylcrotonyl-CoA + FADH2 (R04095, EC 1.3.8.4, 1.3.8.7). Catalysed by acyl-CoA dehydrogenase: ACADM; isovaleryl-CoA dehydrogenase: IVD (111181748).
6) 3-Methylcrotonyl-CoA <=> 3-Methylglutaconyl-CoA. ATP + 3-Methylcrotonyl-CoA + HCO3- <=> ADP + Orthophosphate + 3-Methylglutaconyl-CoA (R04138, EC 6.4.1.4). Catalysed by 3-methylcrotonyl-CoA carboxylase alpha subunit: MCCC1 (111173540); 3-methylcrotonyl-CoA carboxylase beta subunit: MCCC2 (111185736).
7) 3-Methylglutaconyl-CoA <=> (S)-3-Hydroxy-3-methylglutaryl-CoA. (S)-3-Hydroxy-3-methylglutaryl-CoA <=> 3-Methylglutaconyl-CoA + H2O (R02085, EC 4.2.1.18). Catalysed by methylglutaconyl-CoA hydratase: 111163642, AUH (111167650).
8) (S)-3-Hydroxy-3-methylglutaryl-CoA <=> Acetoacetate. (S)-3-Hydroxy-3-methylglutaryl-CoA <=> Acetyl-CoA + Acetoacetate (R01360, EC 4.1.3.4). Catalysed by hydroxymethylglutaryl-CoA lyase: HMGCL (111163232), HMGCLL1 (111178656).

[GPI-anchor biosynthesis, core oligosaccharide (module M00065, complete in this genome)]
1) 1-Phosphatidyl-D-myo-inositol <=> (GlcNAc)1 (Ino-P)1. UDP-N-acetyl-D-glucosamine + 1-Phosphatidyl-D-myo-inositol <=> UDP + G00143 (R05916, EC 2.4.1.198). Catalysed by phosphatidylinositol N-acetylglucosaminyltransferase subunit A: PIGA (111168903); phosphatidylinositol N-acetylglucosaminyltransferase subunit H: PIGH (111173043); phosphatidylinositol N-acetylglucosaminyltransferase subunit C: PIGC (111167384); phosphatidylinositol N-acetylglucosaminyltransferase subunit Q: PIGQ (111185104); phosphatidylinositol N-acetylglucosaminyltransferase subunit P: PIGP (111163892); dolichol phosphate-mannose biosynthesis regulatory protein: DPM2 (111177185); phosphatidylinositol N-acetylglucosaminyltransferase subunit Y: 111171574, 111177840.
2) (GlcNAc)1 (Ino-P)1 <=> (GlcN)1 (Ino-P)1. G00143 + H2O <=> G00144 + Acetate (R05917, EC 3.5.1.89). Catalysed by N-acetylglucosaminylphosphatidylinositol deacetylase: PIGL (111167747).
3) (GlcN)1 (Ino-P)1 <=> (GlcN)1 (Ino(acyl)-P)1. G00144 + Palmitoyl-CoA <=> G00145 + CoA (R05918, EC 2.3.-.-). Catalysed by glucosaminylphosphatidylinositol acyltransferase: PIGW (111163769).
4) (GlcN)1 (Ino(acyl)-P)1 <=> (GlcN)1 (Ino(acyl)-P)1 (Man)1. Dolichyl phosphate D-mannose + G00145 <=> Dolichyl phosphate + G00146 (R05919, EC 2.4.1.-). Catalysed by GPI mannosyltransferase 1 subunit M: PIGM (111167190); GPI mannosyltransferase 1 subunit X: PIGX (111179874).
5) (GlcN)1 (Ino(acyl)-P)1 (Man)1 <=> (GlcN)1 (Ino(acyl)-P)1 (Man)2. G00146 + Dolichyl phosphate D-mannose <=> G13128 + Dolichyl phosphate (R12350, EC 2.4.1.-). Catalysed by GPI mannosyltransferase 2: PIGV (111163239).
6) (GlcN)1 (Ino(acyl)-P)1 (Man)2 <=> (GlcN)1 (Ino(acyl)-P)1 (Man)2 (EtN)1 (P)1. G13128 + Phosphatidylethanolamine <=> G00148 + 1,2-Diacyl-sn-glycerol (R12351, EC 2.7.-.-). Catalysed by GPI ethanolamine phosphate transferase 1: PIGN (111180206).
7) (GlcN)1 (Ino(acyl)-P)1 (Man)2 (EtN)1 (P)1 <=> (GlcN)1 (Ino(acyl)-P)1 (Man)3 (EtN)1 (P)1. Dolichyl phosphate D-mannose + G00148 <=> Dolichyl phosphate + G00149 (R05922, EC 2.4.1.-). Catalysed by GPI mannosyltransferase 3: PIGB (111177638).
8) (GlcN)1 (Ino(acyl)-P)1 (Man)3 (EtN)1 (P)1 <=> (GlcN)1 (Ino(acyl)-P)1 (Man)3 (EtN)2 (P)2. Phosphatidylethanolamine + G00149 <=> 1,2-Diacyl-sn-glycerol + G13044 (R08107, EC 2.7.-.-). Catalysed by GPI ethanolamine phosphate transferase 2/3 subunit F: PIGF (111174721); GPI ethanolamine phosphate transferase 3 subunit O: PIGO (111188116).
9) (GlcN)1 (Ino(acyl)-P)1 (Man)3 (EtN)2 (P)2 <=> (GlcN)1 (Ino(acyl)-P)1 (Man)3 (EtN)3 (P)3. Phosphatidylethanolamine + G13044 <=> 1,2-Diacyl-sn-glycerol + G13152 (R12702, EC 2.7.-.-). Catalysed by GPI ethanolamine phosphate transferase 2/3 subunit F: PIGF; ethanolamine phosphate transferase 2 subunit G: PIGG (111164832).

[Gluconeogenesis, oxaloacetate => fructose-6P (module M00003, complete in this genome)]
1) Oxaloacetate <=> Phosphoenolpyruvate. GTP + Oxaloacetate <=> GDP + Phosphoenolpyruvate + CO2 (R00431, EC 4.1.1.32). Catalysed by phosphoenolpyruvate carboxykinase (GTP): PCK2 (111164167), PCK1 (111186712). Alternatively: ITP + Oxaloacetate <=> IDP + Phosphoenolpyruvate + CO2 (R00726, EC 4.1.1.32). Catalysed by phosphoenolpyruvate carboxykinase (GTP): PCK2, PCK1.
2) Phosphoenolpyruvate <=> 2-Phospho-D-glycerate. Reaction R00658 (ENO2, ENO3, ENO1, ENO4), as in step 9 of module M00001.
3) 2-Phospho-D-glycerate <=> 3-Phospho-D-glycerate. Reaction R01518 (PGAM1, PGAM2, BPGM, 111178314), as in step 8 of module M00001.
4) 3-Phospho-D-glycerate <=> 3-Phospho-D-glyceroyl phosphate. Reaction R01512 (PGK1), as in step 7 of module M00001.
5) 3-Phospho-D-glyceroyl phosphate <=> D-Glyceraldehyde 3-phosphate. Reaction R01061 (GAPDH, GAPDHS), as in step 6 of module M00001.
6) D-Glyceraldehyde 3-phosphate <=> Glycerone phosphate. Reaction R01015 (TPI1), as in step 5 of module M00001.
7) Glycerone phosphate + D-Glyceraldehyde 3-phosphate <=> D-Fructose 1,6-bisphosphate. Reaction R01068 (ALDOA, ALDOC, ALDOB), as in step 4 of module M00001.
8) D-Fructose 1,6-bisphosphate <=> D-Fructose 6-phosphate. D-Fructose 1,6-bisphosphate + H2O <=> D-Fructose 6-phosphate + Orthophosphate (R00762, EC 3.1.3.11). Catalysed by fructose-1,6-bisphosphatase I: FBP1 (111166806), FBP2 (111166817).

[N-glycan biosynthesis, complex type (module M00075, complete in this genome)]
1) (GlcNAc)3 (Man)5 (Asn)1 <=> (GlcNAc)3 (Man)3 (Asn)1. G00013 + 2 H2O <=> G00014 + 2 alpha-D-Mannose (R05984, EC 3.2.1.114). Catalysed by alpha-mannosidase II: MAN2A2 (111169626), MAN2A1 (111183761).
2) (GlcNAc)3 (Man)3 (Asn)1 <=> (GlcNAc)4 (Man)3 (Asn)1. UDP-N-acetyl-D-glucosamine + G00014 <=> UDP + G00015 (R05985, EC 2.4.1.143). Catalysed by alpha-1,6-mannosyl-glycoprotein beta-1,2-N-acetylglucosaminyltransferase: MGAT2 (111173188).
3) (GlcNAc)4 (Man)3 (Asn)1 <=> (GlcNAc)5 (Man)3 (Asn)1. UDP-N-acetyl-D-glucosamine + G00015 <=> UDP + G00019 (R05986, EC 2.4.1.144). Catalysed by beta-1,4-mannosyl-glycoprotein beta-1,4-N-acetylglucosaminyltransferase: MGAT3 (111186353).
4) From the product of step 2: (GlcNAc)4 (Man)3 (Asn)1 <=> (GlcNAc)5 (Man)3 (Asn)1. UDP-N-acetyl-D-glucosamine + G00015 <=> UDP + G00020 (R05987, EC 2.4.1.145). Catalysed by alpha-1,3-mannosylglycoprotein beta-1,4-N-acetylglucosaminyltransferase A/B: MGAT4B (111169281), MGAT4A (111187439).
5) (GlcNAc)5 (Man)3 (Asn)1 <=> (GlcNAc)6 (Man)3 (Asn)1. UDP-N-acetyl-D-glucosamine + G00020 <=> UDP + G00021 (R05991, EC 2.4.1.155). Catalysed by alpha-1,3(6)-mannosylglycoprotein beta-1,6-N-acetyl-glucosaminyltransferase: MGAT5 (111172696); mannosyl alpha-1,6-glycoprotein beta-1,6-N-acetyl-glucosaminyltransferase, isozyme B: MGAT5B (111182774).
6) (GlcNAc)6 (Man)3 (Asn)1 <=> (GlcNAc)7 (Man)3 (Asn)1. UDP-N-acetyl-D-glucosamine + G00021 <=> UDP + G00022 (R05992, EC 2.4.1.201). Catalysed by alpha-1,3-mannosylglycoprotein beta-1,4-N-acetylglucosaminyltransferase C: MGAT4C (111163584).
7) From the product of step 2: (GlcNAc)4 (Man)3 (Asn)1 <=> Core fucose. GDP-L-fucose + G00015 <=> GDP + Core fucose (R05988, EC 2.4.1.68). Catalysed by glycoprotein 6-alpha-L-fucosyltransferase: FUT8 (111173053).
8) Core fucose <=> (Gal)2 (GlcNAc)4 (LFuc)1 (Man)3 (Asn)1. 2 UDP-D-galactose + Core fucose <=> 2 UDP + G00017 (R05989, EC 2.4.1.38). Catalysed by beta-1,4-galactosyltransferase 1: B4GALT1 (111163203); beta-1,4-galactosyltransferase 2: B4GALT2 (111175715); beta-1,4-galactosyltransferase 3: B4GALT3 (111167059), 111181131.
9) (Gal)2 (GlcNAc)4 (LFuc)1 (Man)3 (Asn)1 <=> DS 3. 2 CMP-N-acetylneuraminate + G00017 <=> 2 CMP + DS 3 (R05990, EC 2.4.3.1). Catalysed by beta-galactoside alpha-2,6-sialyltransferase (sialyltransferase 1): ST6GAL1 (111172829).

[Adenine ribonucleotide degradation, AMP => Urate (module M00958, complete in this genome)]
1) AMP <=> IMP. AMP + H2O <=> IMP + Ammonia (R00181, EC 3.5.4.6). Catalysed by AMP deaminase: AMPD3 (111165297), AMPD1 (111179908), AMPD2 (111180068).
2) IMP <=> Inosine. IMP + H2O <=> Inosine + Orthophosphate (R01126, EC 3.1.3.5). Catalysed by 5'-nucleotidase: NT5C1B (111164471), NT5M (111167750), NT5C2 (111172347), NT5C1A (111175632), NT5C (111182840); 5'-nucleotidase: NT5E (111163425).
3) From the substrate of step 1: AMP <=> Adenosine. AMP + H2O <=> Adenosine + Orthophosphate (R00183, EC 3.1.3.5). Catalysed by 5'-nucleotidase: NT5C1B, NT5M, NT5C2, NT5C1A, NT5C; 5'-nucleotidase: NT5E.
4) Adenosine <=> Inosine. Adenosine + H2O <=> Inosine + Ammonia (R01560, EC 3.5.4.4). Catalysed by adenosine deaminase: ADA (111184148); purine-nucleoside/S-methyl-5'-thioadenosine phosphorylase / adenosine deaminase: LACC1; adenosine deaminase CECR1: ADA2 (111176591).
5) Inosine <=> Hypoxanthine. Inosine + Orthophosphate <=> Hypoxanthine + alpha-D-Ribose 1-phosphate (R01863, EC 2.4.2.1). Catalysed by purine-nucleoside phosphorylase: PNP (111181807); purine-nucleoside/S-methyl-5'-thioadenosine phosphorylase / adenosine deaminase: LACC1.
6) Hypoxanthine <=> Xanthine. Hypoxanthine + NAD+ + H2O <=> Xanthine + NADH + H+ (R01768, EC 1.17.1.4). Catalysed by xanthine dehydrogenase/oxidase: XDH (111174909). Alternatively: Hypoxanthine + Oxygen + H2O <=> Xanthine + Hydrogen peroxide (R01769, EC 1.17.3.2). Catalysed by xanthine dehydrogenase/oxidase: XDH.
7) Xanthine <=> Urate. Xanthine + NAD+ + H2O <=> Urate + NADH + H+ (R02103, EC 1.17.1.4). Catalysed by xanthine dehydrogenase/oxidase: XDH. Alternatively: Xanthine + H2O + Oxygen <=> Urate + Hydrogen peroxide (R02107, EC 1.17.3.2). Catalysed by xanthine dehydrogenase/oxidase: XDH.

[Deoxyribonucleotide biosynthesis, ADP/GDP/CDP/UDP => dATP/dGTP/dCTP/dUTP (module M00053, complete in this genome)]
1) ADP <=> dADP. dADP + Thioredoxin disulfide + H2O <=> Thioredoxin + ADP (R02017, EC 1.17.4.1). Catalysed by ribonucleoside-diphosphate reductase subunit M1: RRM1 (111170548); ribonucleoside-diphosphate reductase subunit M2: RRM2 (111164455), RRM2B (111180369), 115803136.
2) dADP <=> dATP. ATP + dADP <=> ADP + dATP (R01137, EC 2.7.4.6). Catalysed by nucleoside-diphosphate kinase: NME2 (111166327), NME1 (111166328), NME7 (111167388), NME6 (111174436), NME4 (111185100), NME3 (111185157); adenylate/nucleoside-diphosphate kinase: AK9 (111164514).
3) New starting compound: GDP <=> dGDP. dGDP + Thioredoxin disulfide + H2O <=> GDP + Thioredoxin (R02019, EC 1.17.4.1). Catalysed by ribonucleoside-diphosphate reductase subunit M1: RRM1; ribonucleoside-diphosphate reductase subunit M2: RRM2, RRM2B, 115803136.
4) dGDP <=> dGTP. ATP + dGDP <=> ADP + dGTP (R01857, EC 2.7.4.6). Catalysed by nucleoside-diphosphate kinase: NME2, NME1, NME7, NME6, NME4, NME3; adenylate/nucleoside-diphosphate kinase: AK9.
5) New starting compound: CDP <=> dCDP. dCDP + Thioredoxin disulfide + H2O <=> Thioredoxin + CDP (R02024, EC 1.17.4.1). Catalysed by ribonucleoside-diphosphate reductase subunit M1: RRM1; ribonucleoside-diphosphate reductase subunit M2: RRM2, RRM2B, 115803136.
6) dCDP <=> dCTP. ATP + dCDP <=> ADP + dCTP (R02326, EC 2.7.4.6). Catalysed by nucleoside-diphosphate kinase: NME2, NME1, NME7, NME6, NME4, NME3; adenylate/nucleoside-diphosphate kinase: AK9.
7) New starting compound: UDP <=> dUDP. dUDP + Thioredoxin disulfide + H2O <=> Thioredoxin + UDP (R02018, EC 1.17.4.1). Catalysed by ribonucleoside-diphosphate reductase subunit M1: RRM1; ribonucleoside-diphosphate reductase subunit M2: RRM2, RRM2B, 115803136.
8) dUDP <=> dUTP. ATP + dUDP <=> ADP + dUTP (R02331, EC 2.7.4.6). Catalysed by nucleoside-diphosphate kinase: NME2, NME1, NME7, NME6, NME4, NME3; adenylate/nucleoside-diphosphate kinase: AK9.

[Glucuronate pathway (uronate pathway) (module M00014, complete in this genome)]
1) UDP-glucose <=> UDP-glucuronate. UDP-glucose + H2O + 2 NAD+ <=> UDP-glucuronate + 2 NADH + 2 H+ (R00286, EC 1.1.1.22). Catalysed by UDPglucose 6-dehydrogenase: UGDH (111170501).
2) UDP-glucuronate <=> beta-D-Glucuronoside. UDP-glucuronate + ROH <=> UDP + beta-D-Glucuronoside (R01383, EC 2.4.1.17). Catalysed by glucuronosyltransferase: 111168126, 111168146, 111168149, 111171956.
3) beta-D-Glucuronoside <=> D-Glucuronate. H2O + beta-D-Glucuronoside <=> D-Glucuronate + Alcohol (R01478, EC 3.2.1.31). Catalysed by beta-glucuronidase: GUSB (111182078); klotho: KL (111175223).
4) D-Glucuronate <=> L-Gulonate. L-Gulonate + NADP+ <=> D-Glucuronate + NADPH + H+ (R01481, EC 1.1.1.2). Catalysed by alcohol dehydrogenase (NADP+): AKR1A1 (111175752).
5) L-Gulonate <=> 3-Dehydro-L-gulonate. L-Gulonate + NAD+ <=> 3-Dehydro-L-gulonate + NADH + H+ (R02640, EC 1.1.1.45). Catalysed by L-gulonate 3-dehydrogenase: CRYL1 (111175144).
6) 3-Dehydro-L-gulonate <=> L-Xylulose. Reaction R01905. No gene is listed for this step.
7) L-Xylulose <=> Xylitol. Xylitol + NADP+ <=> L-Xylulose + NADPH + H+ (R01904, EC 1.1.1.10). Catalysed by L-xylulose reductase: DCXR (111182680).
8) Xylitol <=> D-Xylulose. Xylitol + NAD+ <=> D-Xylulose + NADH + H+ (R01896, EC 1.1.1.14). Catalysed by L-iditol 2-dehydrogenase: SORD (111181643).
9) D-Xylulose <=> D-Xylulose 5-phosphate. ATP + D-Xylulose <=> ADP + D-Xylulose 5-phosphate (R01639, EC 2.7.1.17). Catalysed by xylulokinase: XYLB (111164256).

[Heparan sulfate degradation (module M00078, complete in this genome)]
1) Heparan sulfate <=> (GlcA)2 (GlcN)1 (GlcNAc)1 (LIdoA)1 (S)4. Heparan sulfate + H2O <=> Heparan sulfate + G13034 (R07811, EC 3.2.1.166, 3.2.1.-). Catalysed by heparanase: HPSE (111187577); heparanase 2: HPSE2 (111172629).
2) (GlcA)2 (GlcN)1 (GlcNAc)1 (LIdoA)1 (S)4 <=> (GlcA)2 (GlcN)1 (GlcNAc)1 (LIdoA)1 (S)3. G13034 + H2O <=> G13035 + Sulfate (R07812, EC 3.1.6.13). Catalysed by iduronate 2-sulfatase: IDS (111167853).
3) (GlcA)2 (GlcN)1 (GlcNAc)1 (LIdoA)1 (S)3 <=> (GlcA)2 (GlcN)1 (GlcNAc)1 (S)3. G13035 + H2O <=> G13036 + L-Iduronic acid (R07813, EC 3.2.1.76). Catalysed by L-iduronidase: IDUA (111164855).
4) (GlcA)2 (GlcN)1 (GlcNAc)1 (S)3 <=> (GlcA)2 (GlcN)1 (GlcNAc)1 (S)2. G13036 + H2O <=> G13037 + Sulfate (R07814, EC 3.10.1.1). Catalysed by N-sulfoglucosamine sulfohydrolase: SGSH (111182732).
5) (GlcA)2 (GlcN)1 (GlcNAc)1 (S)2 <=> (GlcA)2 (GlcNAc)2 (S)2. Acetyl-CoA + G13037 <=> CoA + G13038 (R07815, EC 2.3.1.78). Catalysed by heparan-alpha-glucosaminide N-acetyltransferase: HGSNAT (111173566).
6) (GlcA)2 (GlcNAc)2 (S)2 <=> (GlcA)2 (GlcNAc)1 (S)2. G13038 + H2O <=> G13039 + N-Acetyl-D-glucosamine (R07816, EC 3.2.1.50). Catalysed by alpha-N-acetylglucosaminidase: NAGLU (111166383).
7) (GlcA)2 (GlcNAc)1 (S)2 <=> (GlcA)2 (GlcNAc)1 (S)1. Reaction R07817. No gene is listed for this step.
8) (GlcA)2 (GlcNAc)1 (S)1 <=> (GlcA)1 (GlcNAc)1 (S)1. G13040 + H2O <=> G09660 + D-Glucuronate (R07818, EC 3.2.1.31). Catalysed by beta-glucuronidase: GUSB.
9) (GlcA)1 (GlcNAc)1 (S)1 <=> (GlcA)1 (GlcNAc)1. G09660 + H2O <=> G02632 + Sulfate (R07819, EC 3.1.6.14). Catalysed by N-acetylglucosamine-6-sulfatase: GNS (111173789).

[beta-Oxidation, peroxisome, VLCFA (module M00861, complete in this genome)]
1) (6Z,9Z,12Z,15Z,18Z,21Z)-Tetracosahexaenoyl-CoA => (2E,6Z,9Z,12Z,15Z,18Z,21Z)-Tetracosaheptaenoyl-CoA. (6Z,9Z,12Z,15Z,18Z,21Z)-Tetracosahexaenoyl-CoA + Oxygen <=> (2E,6Z,9Z,12Z,15Z,18Z,21Z)-Tetracosaheptaenoyl-CoA + Hydrogen peroxide (R07934, EC 1.3.3.6). Catalysed by acyl-CoA oxidase: ACOX3, 111164821, ACOX1.
2) (2E,6Z,9Z,12Z,15Z,18Z,21Z)-Tetracosaheptaenoyl-CoA => (3R,6Z,9Z,12Z,15Z,18Z,21Z)-3-Hydroxytetracosahexaenoyl-CoA. (3R,6Z,9Z,12Z,15Z,18Z,21Z)-3-Hydroxytetracosahexaenoyl-CoA <=> (2E,6Z,9Z,12Z,15Z,18Z,21Z)-Tetracosaheptaenoyl-CoA + H2O (R07935, EC 4.2.1.119). Catalysed by (3R)-3-hydroxyacyl-CoA dehydrogenase / 3a,7a,12a-trihydroxy-5b-cholest-24-enoyl-CoA hydratase / enoyl-CoA hydratase 2: HSD17B4 (111183342).
3) (3R,6Z,9Z,12Z,15Z,18Z,21Z)-3-Hydroxytetracosahexaenoyl-CoA => (6Z,9Z,12Z,15Z,18Z,21Z)-3-Oxotetracosahexaenoyl-CoA. (3R,6Z,9Z,12Z,15Z,18Z,21Z)-3-Hydroxytetracosahexaenoyl-CoA + NAD+ <=> (6Z,9Z,12Z,15Z,18Z,21Z)-3-Oxotetracosahexaenoyl-CoA + NADH + H+ (R07936, EC 1.1.1.-). Catalysed by (3R)-3-hydroxyacyl-CoA dehydrogenase / 3a,7a,12a-trihydroxy-5b-cholest-24-enoyl-CoA hydratase / enoyl-CoA hydratase 2: HSD17B4.
4) (6Z,9Z,12Z,15Z,18Z,21Z)-3-Oxotetracosahexaenoyl-CoA => (4Z,7Z,10Z,13Z,16Z,19Z)-Docosahexaenoyl-CoA. (4Z,7Z,10Z,13Z,16Z,19Z)-Docosahexaenoyl-CoA + Acetyl-CoA <=> CoA + (6Z,9Z,12Z,15Z,18Z,21Z)-3-Oxotetracosahexaenoyl-CoA (R07937, EC 2.3.1.16, 2.3.1.176). Catalysed by acetyl-CoA acyltransferase 1: ACAA1; sterol carrier protein 2: SCP2 (111175824).
5) New starting compound: (6Z,9Z,12Z,15Z,18Z)-Tetracosapentaenoyl-CoA => (2E,6Z,9Z,12Z,15Z,18Z)-Tetracosahexaenoyl-CoA. (6Z,9Z,12Z,15Z,18Z)-Tetracosapentaenoyl-CoA + Oxygen <=> (2E,6Z,9Z,12Z,15Z,18Z)-Tetracosahexaenoyl-CoA + Hydrogen peroxide (R07950, EC 1.3.3.6). Catalysed by acyl-CoA oxidase: ACOX3, 111164821, ACOX1.
6) (2E,6Z,9Z,12Z,15Z,18Z)-Tetracosahexaenoyl-CoA => (3R,6Z,9Z,12Z,15Z,18Z)-3-Hydroxytetracosapentaenoyl-CoA. (3R,6Z,9Z,12Z,15Z,18Z)-3-Hydroxytetracosapentaenoyl-CoA <=> (2E,6Z,9Z,12Z,15Z,18Z)-Tetracosahexaenoyl-CoA + H2O (R07951, EC 4.2.1.119). Catalysed by (3R)-3-hydroxyacyl-CoA dehydrogenase / 3a,7a,12a-trihydroxy-5b-cholest-24-enoyl-CoA hydratase / enoyl-CoA hydratase 2: HSD17B4.
7) (3R,6Z,9Z,12Z,15Z,18Z)-3-Hydroxytetracosapentaenoyl-CoA => (6Z,9Z,12Z,15Z,18Z)-3-Oxotetracosapentaenoyl-CoA. (3R,6Z,9Z,12Z,15Z,18Z)-3-Hydroxytetracosapentaenoyl-CoA + NAD+ <=> (6Z,9Z,12Z,15Z,18Z)-3-Oxotetracosapentaenoyl-CoA + NADH + H+ (R07952, EC 1.1.1.-). Catalysed by (3R)-3-hydroxyacyl-CoA dehydrogenase / 3a,7a,12a-trihydroxy-5b-cholest-24-enoyl-CoA hydratase / enoyl-CoA hydratase 2: HSD17B4.
8) (6Z,9Z,12Z,15Z,18Z)-3-Oxotetracosapentaenoyl-CoA => (4Z,7Z,10Z,13Z,16Z)-Docosapentaenoyl-CoA. (4Z,7Z,10Z,13Z,16Z)-Docosapentaenoyl-CoA + Acetyl-CoA <=> CoA + (6Z,9Z,12Z,15Z,18Z)-3-Oxotetracosapentaenoyl-CoA (R07953, EC 2.3.1.16, 2.3.1.176). Catalysed by acetyl-CoA acyltransferase 1: ACAA1; sterol carrier protein 2: SCP2.

[Heme biosynthesis, animals and fungi, glycine => heme (module M00868, complete in this genome)]
1) Glycine <=> 5-Aminolevulinate. Succinyl-CoA + Glycine <=> 5-Aminolevulinate + CoA + CO2 (R00830, EC 2.3.1.37). Catalysed by 5-aminolevulinate synthase: ALAS2 (111169408), ALAS1 (111174319).
2) 5-Aminolevulinate <=> Porphobilinogen. 2 5-Aminolevulinate <=> Porphobilinogen + 2 H2O (R00036, EC 4.2.1.24). Catalysed by porphobilinogen synthase: ALAD (111177301).
3) Porphobilinogen <=> Hydroxymethylbilane. 4 Porphobilinogen + H2O <=> Hydroxymethylbilane + 4 Ammonia (R00084, EC 2.5.1.61). Catalysed by hydroxymethylbilane synthase: HMBS (111167413).
4) Hydroxymethylbilane <=> Uroporphyrinogen III. Hydroxymethylbilane <=> Uroporphyrinogen III + H2O (R03165, EC 4.2.1.75). Catalysed by uroporphyrinogen-III synthase: UROS (111172205).
5) Uroporphyrinogen III <=> Coproporphyrinogen III. Uroporphyrinogen III <=> Coproporphyrinogen III + 4 CO2 (R03197, EC 4.1.1.37). Catalysed by uroporphyrinogen decarboxylase: UROD (111175738).
6) Coproporphyrinogen III <=> Protoporphyrinogen IX. Coproporphyrinogen III + Oxygen <=> Protoporphyrinogen IX + 2 CO2 + 2 H2O (R03220, EC 1.3.3.3). Catalysed by coproporphyrinogen III oxidase: CPOX (111180190).
7) Protoporphyrinogen IX <=> Protoporphyrin. Protoporphyrinogen IX + 3 Oxygen <=> Protoporphyrin + 3 Hydrogen peroxide (R03222, EC 1.3.3.4). Catalysed by protoporphyrinogen/coproporphyrinogen III oxidase: PPOX (111167058).
8) Protoporphyrin <=> Heme. Protoporphyrin + Fe2+ <=> Heme + 2 H+ (R00310, EC 4.98.1.1). Catalysed by protoporphyrin/coproporphyrin ferrochelatase: FECH (111180233).

[beta-Oxidation, peroxisome, tri/dihydroxycholestanoyl-CoA => choloyl/chenodeoxycholoyl-CoA (module M00862, complete in this genome)]
1) (25S)-3alpha,7alpha,12alpha-Trihydroxy-5beta-cholestan-26-oyl-CoA <=> (24E)-3alpha,7alpha,12alpha-Trihydroxy-5beta-cholest-24-enoyl-CoA. (25S)-3alpha,7alpha,12alpha-Trihydroxy-5beta-cholestan-26-oyl-CoA + Acceptor <=> (24E)-3alpha,7alpha,12alpha-Trihydroxy-5beta-cholest-24-enoyl-CoA + Reduced acceptor (R08735, EC 1.17.99.3). Catalysed by 3alpha,7alpha,12alpha-trihydroxy-5beta-cholestanoyl-CoA 24-hydroxylase: ACOX2 (111174239).
2) (24E)-3alpha,7alpha,12alpha-Trihydroxy-5beta-cholest-24-enoyl-CoA <=> (24R,25R)-3alpha,7alpha,12alpha,24-Tetrahydroxy-5beta-cholestanoyl-CoA. (24R,25R)-3alpha,7alpha,12alpha,24-Tetrahydroxy-5beta-cholestanoyl-CoA <=> (24E)-3alpha,7alpha,12alpha-Trihydroxy-5beta-cholest-24-enoyl-CoA + H2O (R04813, EC 4.2.1.107). Catalysed by (3R)-3-hydroxyacyl-CoA dehydrogenase / 3a,7a,12a-trihydroxy-5b-cholest-24-enoyl-CoA hydratase / enoyl-CoA hydratase 2: HSD17B4.
3) (24R,25R)-3alpha,7alpha,12alpha,24-Tetrahydroxy-5beta-cholestanoyl-CoA <=> 3alpha,7alpha,12alpha-Trihydroxy-5beta-24-oxocholestanoyl-CoA. (24R,25R)-3alpha,7alpha,12alpha,24-Tetrahydroxy-5beta-cholestanoyl-CoA + NAD+ <=> 3alpha,7alpha,12alpha-Trihydroxy-5beta-24-oxocholestanoyl-CoA + NADH + H+ (R04812, EC 1.1.1.-). Catalysed by (3R)-3-hydroxyacyl-CoA dehydrogenase / 3a,7a,12a-trihydroxy-5b-cholest-24-enoyl-CoA hydratase / enoyl-CoA hydratase 2: HSD17B4.
4) 3alpha,7alpha,12alpha-Trihydroxy-5beta-24-oxocholestanoyl-CoA <=> Choloyl-CoA. Propanoyl-CoA + Choloyl-CoA <=> CoA + 3alpha,7alpha,12alpha-Trihydroxy-5beta-24-oxocholestanoyl-CoA (R03719, EC 2.3.1.176). Catalysed by sterol carrier protein 2: SCP2.
5) New starting compound: (25S)-3alpha,7alpha-Dihydroxy-5beta-cholestanoyl-CoA <=> (24E)-3alpha,7alpha-Dihydroxy-5beta-cholest-24-enoyl-CoA. (25S)-3alpha,7alpha-Dihydroxy-5beta-cholestanoyl-CoA + Acceptor <=> (24E)-3alpha,7alpha-Dihydroxy-5beta-cholest-24-enoyl-CoA + Reduced acceptor (R08740, EC 1.17.99.3). Catalysed by 3alpha,7alpha,12alpha-trihydroxy-5beta-cholestanoyl-CoA 24-hydroxylase: ACOX2.
6) (24E)-3alpha,7alpha-Dihydroxy-5beta-cholest-24-enoyl-CoA <=> (24R,25R)-3alpha,7alpha,24-Trihydroxy-5beta-cholestanoyl-CoA. (24E)-3alpha,7alpha-Dihydroxy-5beta-cholest-24-enoyl-CoA + H2O <=> (24R,25R)-3alpha,7alpha,24-Trihydroxy-5beta-cholestanoyl-CoA (R04809, EC 4.2.1.107). Catalysed by (3R)-3-hydroxyacyl-CoA dehydrogenase / 3a,7a,12a-trihydroxy-5b-cholest-24-enoyl-CoA hydratase / enoyl-CoA hydratase 2: HSD17B4.
7) (24R,25R)-3alpha,7alpha,24-Trihydroxy-5beta-cholestanoyl-CoA <=> 3alpha,7alpha-Dihydroxy-5beta-24-oxocholestanoyl-CoA. (24R,25R)-3alpha,7alpha,24-Trihydroxy-5beta-cholestanoyl-CoA + NAD+ <=> 3alpha,7alpha-Dihydroxy-5beta-24-oxocholestanoyl-CoA + NADH + H+ (R04810, EC 1.1.1.-). Catalysed by (3R)-3-hydroxyacyl-CoA dehydrogenase / 3a,7a,12a-trihydroxy-5b-cholest-24-enoyl-CoA hydratase / enoyl-CoA hydratase 2: HSD17B4.
8) 3alpha,7alpha-Dihydroxy-5beta-24-oxocholestanoyl-CoA <=> Chenodeoxycholoyl-CoA. Propanoyl-CoA + Chenodeoxycholoyl-CoA <=> CoA + 3alpha,7alpha-Dihydroxy-5beta-24-oxocholestanoyl-CoA (R04811, EC 2.3.1.176). Catalysed by sterol carrier protein 2: SCP2.

[NAD biosynthesis, tryptophan => quinolinate => NAD (module M00912, complete in this genome)]
1) L-Tryptophan <=> L-Formylkynurenine. L-Tryptophan + Oxygen <=> L-Formylkynurenine (R00678, EC 1.13.11.11, 1.13.11.52). Catalysed by tryptophan 2,3-dioxygenase: TDO2 (111179010); indoleamine 2,3-dioxygenase: IDO1 (111173537), IDO2 (111173538).
2) L-Formylkynurenine <=> L-Kynurenine. L-Formylkynurenine + H2O <=> Formate + L-Kynurenine (R01959, EC 3.5.1.9). Catalysed by arylformamidase: AFMID (111182762).
3) L-Kynurenine <=> 3-Hydroxy-L-kynurenine. L-Kynurenine + Oxygen + NADPH + H+ <=> 3-Hydroxy-L-kynurenine + NADP+ + H2O (R01960, EC 1.14.13.9). Catalysed by kynurenine 3-monooxygenase: KMO (111177563).
4) 3-Hydroxy-L-kynurenine <=> 3-Hydroxyanthranilate. 3-Hydroxy-L-kynurenine + H2O <=> 3-Hydroxyanthranilate + L-Alanine (R02668, EC 3.7.1.3). Catalysed by kynureninase: KYNU (111172731).
5) 3-Hydroxyanthranilate <=> 2-Amino-3-carboxymuconate semialdehyde. 3-Hydroxyanthranilate + Oxygen <=> 2-Amino-3-carboxymuconate semialdehyde (R02665, EC 1.13.11.6). Catalysed by 3-hydroxyanthranilate 3,4-dioxygenase: HAAO (111174827).
6) 2-Amino-3-carboxymuconate semialdehyde <=> Quinolinate. Quinolinate + H2O <=> 2-Amino-3-carboxymuconate semialdehyde (R04293). Non-enzymatic.
7) Quinolinate <=> Nicotinate D-ribonucleotide. Nicotinate D-ribonucleotide + Diphosphate + CO2 <=> Quinolinate + 5-Phospho-alpha-D-ribose 1-diphosphate (R03348, EC 2.4.2.19). Catalysed by nicotinate-nucleotide pyrophosphorylase (carboxylating): QPRT (111182151).
8) Nicotinate D-ribonucleotide <=> Deamino-NAD+. ATP + Nicotinate D-ribonucleotide <=> Diphosphate + Deamino-NAD+ (R03005, EC 2.7.7.1, 2.7.7.18). Catalysed by nicotinamide mononucleotide adenylyltransferase: NMNAT3 (111179243), NMNAT2 (111184642), NMNAT1 (111187291).
9) Deamino-NAD+ <=> NAD+. ATP + Deamino-NAD+ + L-Glutamine + H2O <=> AMP + Diphosphate + NAD+ + L-Glutamate (R00257, EC 6.3.5.1). Catalysed by NAD+ synthase (glutamine-hydrolysing): NADSYN1 (111183621).

[C19-Steroid hormone biosynthesis (androgen backdoor pathway), pregnenolone => androsterone => dihydrotestosterone (module M00977, complete in this genome)]
1) Pregnenolone <=> 17alpha-Hydroxypregnenolone. Pregnenolone + [Reduced NADPH---hemoprotein reductase] + Oxygen <=> 17alpha-Hydroxypregnenolone + [Oxidized NADPH---hemoprotein reductase] + H2O (R03783, EC 1.14.14.19). Catalysed by steroid 17alpha-monooxygenase / 17alpha-hydroxyprogesterone deacetylase: CYP17A1 (111172355).
2) 17alpha-Hydroxypregnenolone <=> 17alpha-Hydroxyprogesterone. 17alpha-Hydroxypregnenolone + NAD+ <=> 17alpha-Hydroxyprogesterone + NADH + H+ (R03327, EC 1.1.1.145, 5.3.3.1). Catalysed by 3beta-hydroxy-Delta5-steroid dehydrogenase / steroid Delta-isomerase: 111179902.
3) 17alpha-Hydroxyprogesterone <=> 5alpha-Pregnan-17alpha-ol-3,20-dione. 5alpha-Pregnan-17alpha-ol-3,20-dione + NADP+ <=> 17alpha-Hydroxyprogesterone + NADPH + H+ (R13215, EC 1.3.1.22). Catalysed by 3-oxo-5-alpha-steroid 4-dehydrogenase 1: SRD5A1 (111178554).
4) 5alpha-Pregnan-17alpha-ol-3,20-dione <=> 5alpha-Pregnane-3alpha,17alpha-diol-20-one. 5alpha-Pregnan-17alpha-ol-3,20-dione + NADH + H+ <=> 5alpha-Pregnane-3alpha,17alpha-diol-20-one + NAD+ (R13216, EC 1.1.1.239). Catalysed by 17beta-estradiol 17-dehydrogenase / all-trans-retinol dehydrogenase (NAD+) / 3alpha(17beta)-hydroxysteroid dehydrogenase (NAD+): HSD17B6 (111173857).
5) 5alpha-Pregnane-3alpha,17alpha-diol-20-one <=> Androsterone. 5alpha-Pregnane-3alpha,17alpha-diol-20-one + [Reduced NADPH---hemoprotein reductase] + Oxygen <=> Androsterone + Acetate + [Oxidized NADPH---hemoprotein reductase] + H2O (R13218, EC 1.14.14.32). Catalysed by steroid 17alpha-monooxygenase / 17alpha-hydroxyprogesterone deacetylase: CYP17A1.
6) Androsterone <=> Androstan-3alpha,17beta-diol. Androstan-3alpha,17beta-diol + NAD+ <=> Androsterone + NADH + H+ (R13039, EC 1.1.1.51). Catalysed by aldo-keto reductase family 1 member C3: 111170128, 111170129. Alternatively: Androsterone + NADPH + H+ <=> Androstan-3alpha,17beta-diol + NADP+ (R13219, EC 1.1.1.51, 1.1.1.64). Catalysed by aldo-keto reductase family 1 member C3: 111170128, 111170129; testosterone 17beta-dehydrogenase (NADP+): HSD17B3 (111166840).
